O-Antigen nucleotide sugar biosynthesis - Mycolicibacterium smegmatis INHR2
KEGG pathway msh00541
Organism: Mycolicibacterium smegmatis INHR2 (Prokaryotes > Bacteria > Actinomycetota > Mycolicibacterium)
Projected from a reference pathway through KEGG orthologs, so not all of it need apply to this organism.
Class: Metabolism > Glycan biosynthesis and metabolism

The O-antigen is a repetitive glycan polymer with a repeat unit of two to six sugar residues, and comprises the outermost and immunogenic domain of the lipopolysaccharide (map00540). Most of the sugar residues are derived from nucleotide sugars and the genes for their biosynthesis seem to be well conserved among Gram-negative bacterial species. They include UDP-sugars synthesized from Glc-1P via UDP-Glc or from GlcNAc-1P via UDP-GlcNAc, GDP-sugars synthesized from Fru-6P via GDP-Man, and dTDP-sugars and CDP-sugars synthesized from Glc-1P via dTDP-Glc and CDP-Glc, respectively. CMP-sugars are also synthesized from UDP-GlcNAc. The O-antigen nucleotide sugar biosynthesis genes often form gene clusters with glycosyltransferase genes and other processing genes such as for translocation and polymerization.

## dTDP-L-Rha biosynthesis, Glc-1P => dTDP-L-Rha (module M00793, complete in this genome)
1) D-Glucose 1-phosphate => dTDP-glucose. dTTP + D-Glucose 1-phosphate <=> Diphosphate + dTDP-glucose (R02328, EC 2.7.7.24). Catalysed by glucose-1-phosphate thymidylyltransferase: LI98_29590, LI98_01925.
2) dTDP-glucose => dTDP-4-oxo-6-deoxy-D-glucose. dTDP-glucose <=> dTDP-4-oxo-6-deoxy-D-glucose + H2O (R06513, EC 4.2.1.46). Catalysed by dTDP-glucose 4,6-dehydratase: LI98_07555.
3) dTDP-4-oxo-6-deoxy-D-glucose <=> dTDP-4-dehydro-beta-L-rhamnose (R06514, EC 5.1.3.13). Catalysed by dTDP-4-dehydrorhamnose 3,5-epimerase: LI98_29555, LI98_07550.
4) dTDP-4-dehydro-beta-L-rhamnose => dTDP-L-rhamnose. dTDP-L-rhamnose + NADP+ <=> dTDP-4-dehydro-beta-L-rhamnose + NADPH + H+ (R02777, EC 1.1.1.133). Catalysed by dTDP-4-dehydrorhamnose reductase: LI98_09100.

## Further reactions
- UDP-glucose => UDP-glucuronate. UDP-glucose + H2O + 2 NAD+ <=> UDP-glucuronate + 2 NADH + 2 H+ (R00286, EC 1.1.1.22). Catalysed by UDPglucose 6-dehydrogenase: LI98_03375, LI98_29585.
- D-Glucose 1-phosphate <=> CDP-glucose. CTP + D-Glucose 1-phosphate <=> Diphosphate + CDP-glucose (R00956, EC 2.7.7.33). Catalysed by glucose-1-phosphate cytidylyltransferase: LI98_29570.
- UDP-N-acetyl-alpha-D-glucosamine => UDP-N-acetyl-2-amino-2-deoxy-D-glucuronate. UDP-N-acetyl-alpha-D-glucosamine + 2 NAD+ + H2O <=> UDP-N-acetyl-2-amino-2-deoxy-D-glucuronate + 2 NADH + 2 H+ (R00421, EC 1.1.1.136). Catalysed by UDP-N-acetyl-D-glucosamine dehydrogenase: LI98_02355.
- D-Glucose 1-phosphate <=> UDP-glucose. UTP + D-Glucose 1-phosphate <=> Diphosphate + UDP-glucose (R00289, EC 2.7.7.9). Catalysed by UTP--glucose-1-phosphate uridylyltransferase: LI98_27050.
- N-Acetyl-alpha-D-glucosamine 1-phosphate => UDP-N-acetyl-alpha-D-glucosamine. UTP + N-Acetyl-alpha-D-glucosamine 1-phosphate <=> Diphosphate + UDP-N-acetyl-alpha-D-glucosamine (R00416, EC 2.7.7.23). Catalysed by bifunctional UDP-N-acetylglucosamine pyrophosphorylase / glucosamine-1-phosphate N-acetyltransferase: glmU (LI98_26825).

## Other genes on the map
- LI98_04695: hypothetical protein [K01784; EC 5.1.3.2]
- LI98_29600: UDP-glucose 4-epimerase [K01784; EC 5.1.3.2]
- LI98_30385: UDP-glucose 4-epimerase [K01784; EC 5.1.3.2]
- LI98_31665: UDP-galactopyranose mutase [K01854; EC 5.4.99.9]
- LI98_09155: mannose-6-phosphate isomerase [K01809; EC 5.3.1.8]
- LI98_06835: phosphoheptose isomerase [K01809; EC 5.3.1.8]
- manB (LI98_09145): phosphomannomutase [K01840; EC 5.4.2.8]
- LI98_08465: phosphomannomutase [K01840; EC 5.4.2.8]

## Compounds on the reference map, across all species
UDP-glucose; UDP-N-acetyl-alpha-D-glucosamine; UDP-alpha-D-galactose; D-Fructose 6-phosphate; GDP-mannose; D-Glucose 1-phosphate; CMP-N-acetylneuraminate; UDP-glucuronate; UDP-N-acetyl-D-galactosamine; N-Acetylneuraminate; D-Mannose 6-phosphate; GDP-L-fucose; CDP-glucose; UDP-D-galacturonate; D-Mannose 1-phosphate; N-Acetyl-D-mannosamine; dTDP-4-dehydro-beta-L-rhamnose; dTDP-glucose; UDP-N-acetyl-D-mannosamine; CDP-4-dehydro-6-deoxy-D-glucose; GDP-4-dehydro-6-deoxy-D-mannose; CDP-abequose; UDP-L-iduronate; GDP-6-deoxy-D-talose; GDP-6-deoxy-D-mannose; dTDP-6-deoxy-beta-L-talose; dTDP-L-rhamnose; CDP-3,6-dideoxy-D-glucose; CDP-3,6-dideoxy-D-mannose; UDP-alpha-D-galactofuranose; dTDP-4-amino-4,6-dideoxy-D-glucose; CDP-4-dehydro-3,6-dideoxy-D-glucose; dTDP-4-amino-4,6-dideoxy-D-galactose; N-Acetyl-alpha-D-glucosamine 1-phosphate; UDP-N-acetyl-2-amino-2-deoxy-D-glucuronate; UDP-2-acetamido-4-dehydro-2,6-dideoxyglucose; UDP-2-acetamido-4-amino-2,4,6-trideoxy-alpha-D-glucose; dTDP-4-acetamido-4,6-dideoxy-D-glucose; UDP-N-acetyl-D-mannosaminouronate; dTDP-D-fucose; dTDP-4-oxo-6-deoxy-D-glucose; dTDP-3-oxo-6-deoxy-D-glucose; dTDP-3-amino-3,6-dideoxy-D-glucose; UDP-N-acetyl-D-galactosaminuronic acid; CDP-4-dehydro-3,6-dideoxy-D-glucose epimer; CDP-ascarylose; UDP-2,3-diacetamido-2,3-dideoxy-alpha-D-glucuronate; UDP-2,3-diacetamido-2,3-dideoxy-alpha-D-mannuronate; UDP-2-acetamido-2,6-dideoxy-beta-L-arabino-hexos-4-ulose; dTDP-3-amino-3,6-dideoxy-alpha-D-galactopyranose; dTDP-3-dehydro-6-deoxy-alpha-D-galactopyranose; UDP-4-amino-4,6-dideoxy-N-acetyl-beta-L-altrosamine; UDP-2,4-bis(acetamido)-2,4,6-trideoxy-beta-L-altropyranose; 2,4-Bis(acetamido)-2,4,6-trideoxy-beta-L-altropyranose; Pseudaminic acid; CMP-pseudaminic acid; dTDP-3-acetamido-3,6-dideoxy-alpha-D-galactopyranose; UDP-2-acetamido-3-amino-2,3-dideoxy-alpha-D-glucuronate; UDP-2-acetamido-2-deoxy-alpha-D-ribo-hex-3-uluronate; dTDP-4-acetamido-4,6-dideoxy-alpha-D-galactose; GDP-4-dehydro-3,6-dideoxy-alpha-D-mannose; GDP-beta-L-colitose; GDP-4-amino-4,6-dideoxy-alpha-D-mannose; GDP-4-acetamido-4,6-dideoxy-alpha-D-mannose; dTDP-alpha-D-fucofuranose; UDP-2-acetamido-2,6-dideoxy-beta-L-talose; UDP-2-acetamido-2,6-dideoxy-beta-L-lyxo-4-hexulose; UDP-N-acetyl-beta-L-fucosamine; UDP-2-acetamido-2-deoxy-alpha-D-galacturonamide; UDP-2,3-dideoxy-2-acetamido-3-acetamidino-alpha-D-mannuronic acid; UDP-2-acetamido-4-(D-alanylamino)-2,4,6-trideoxy-alpha-D-glucopyranose; UDP-2-acetamido-4-(D-alanylamino)-2,4,6-trideoxy-alpha-D-mannopyranose; 2-Acetamido-4-(D-alanylamino)-2,4,6-trideoxy-D-mannopyranose; 5-N-Acetyl-7-N-(D-alanyl)-legionaminic acid; CMP-5-N-acetyl-7-N-(D-alanyl)-legionaminic acid; UDP-2,4-diacetamido-2,4,6-trideoxy-beta-L-idose; UDP-2,4-diacetamido-2,4,6-trideoxy-beta-L-gulose; 2,4-Diacetamido-2,4,6-trideoxy-beta-L-gulose; 5,7-Diacetamido-3,5,7,9-tetradeoxy-L-glycero-D-galacto-non-2-ulosonic acid; CMP-5,7-diacetamido-3,5,7,9-tetradeoxy-L-glycero-D-galacto-non-2-ulosonic acid; dTDP-3-acetamido-3,6-dideoxy-alpha-D-glucose; UDP-2-acetamido-2,6-dideoxy-beta-L-mannose; UDP-2-acetamido-2,6-dideoxy-beta-L-glucose; UDP-2-acetamido-2,6-dideoxy-alpha-D-galactose; UDP-2-acetamido-2,6-dideoxy-alpha-D-glucose; UDP-2,6-dideoxy-2-acetamidino-beta-L-galactose; UDP-4-amino-4,6-dideoxy-N-acetyl-beta-L-idosamine; GDP-N-formyl-alpha-D-perosamine; UDP-2-acetamido-4-amino-2,4,6-trideoxy-D-galactose; UDP-2-acetamido-2-deoxy-L-altruronic acid

## Modules complete in this genome
- dTDP-L-Rha biosynthesis, Glc-1P => dTDP-L-Rha (M00793)

## Related pathways
- Amino sugar and nucleotide sugar metabolism
